Glucosinolate biosynthesis in Escherichia coli O104:H4 (strain 2009EL-2050)
Subsystem of Path2Models BMID000000142551, a genome-scale metabolic model of Escherichia coli O104:H4 (strain 2009EL-2050). It holds 3 reactions and 3 genes.
The model assigns no subsystems; reactions are grouped by the KEGG pathway of their KEGG reaction, so a group may be only a fragment of its pathway. Arrows are two-way because the pipeline did not curate directions.

- 3-methyl-2-oxobutanoate + L-glutamate ⇌ L-valine zwitterion + 2-oxoglutarate in the intracellular. L-Valine:2-oxoglutarate aminotransferase (EC 2.6.1.42, 2.6.1.6), encoded by O3M_24935 or O3M_01025 or O3M_08000.
- 2-oxoglutarate + L-isoleucine zwitterion ⇌ (S)-3-methyl-2-oxovalerate + L-glutamate in the intracellular. L-Isoleucine:2-oxoglutarate aminotransferase (EC 2.6.1.42, 2.6.1.67), encoded by O3M_24935.
- 4-methyl-2-oxopentanoate + L-glutamate ⇌ L-leucine zwitterion + 2-oxoglutarate in the intracellular. L-Leucine:2-oxoglutarate aminotransferase (EC 2.6.1.42, 2.6.1.6, 2.6.1.67), encoded by O3M_24935.